Cardiolipin Biosynthesis CL(12:0/a-15:0/i-17:0/21:0) (SMP0619192)

Organism: Rattus norvegicus
Category: Metabolite Pathway / Metabolic
Propagated by homology from SMP0192318

Summary:
Cardiolipin (CL) is an important component of the inner mitochondrial membrane where it constitutes about 20% of the total lipid composition. It is essential for the optimal function of numerous enzymes that are involved in mitochondrial energy metabolism (Wikipedia). Cardiolipin biosynthesis occurs mainly in the mitochondria, but there also exists an alternative synthesis route for CDP-diacylglycerol that takes place in the endoplasmic reticulum. This second route may supplement this pathway. All membrane-localized enzymes are coloured dark green in the image. First, dihydroxyacetone phosphate (or glycerone phosphate) from glycolysis is used by the cytosolic enzyme glycerol-3-phosphate dehydrogenase [NAD(+)] to synthesize sn-glycerol 3-phosphate. Second, the mitochondrial outer membrane enzyme glycerol-3-phosphate acyltransferase esterifies an acyl-group to the sn-1 position of sn-glycerol 3-phosphate to form 1-acyl-sn-glycerol 3-phosphate (lysophosphatidic acid or LPA). Third, the enzyme 1-acyl-sn-glycerol-3-phosphate acyltransferase converts LPA into phosphatidic acid (PA or 1,2-diacyl-sn-glycerol 3-phosphate) by esterifying an acyl-group to the sn-2 position of the glycerol backbone. PA is then transferred to the inner mitochondrial membrane to continue cardiolipin synthesis. Fourth, magnesium-dependent phosphatidate cytidylyltransferase catalyzes the conversion of PA into CDP-diacylglycerol. Fifth, CDP-diacylglycerol--glycerol-3-phosphate 3-phosphatidyltransferase synthesizes phosphatidylglycerophosphate (PGP). Sixth, phosphatidylglycerophosphatase and protein-tyrosine phosphatase dephosphorylates PGP to form phosphatidylglycerol (PG). Last, cardiolipin synthase catalyzes the synthesis of cardiolipin by transferring a phosphatidyl group from a second CDP-diacylglycerol to PG. It requires a divalent metal cation cofactor.

References:
PMID 15057822, PMID 22673903, PMID 15489334, PMID 15632090